GCF_964248465.1 (pascalaldo/bigg_models_data): Fructose and mannose metabolism
Organism: an organism or community that the file does not name
8 reactions and 12 genes.
The model file names no subsystems; reactions are grouped by the subsystem or pathway that their identifiers have in BiGG, VMH, KEGG or MetaCyc, so a group may be only a fragment of its pathway.

reaction | equation | compartment | EC | gene rule | PMID
A6PAG | ATP + D-Galactose → ADP + D-Galactose 6-phosphate + H+ | cytosol | - | CLOINNGCF_964248465_06350 | -
A6PAG2 | ATP + Beta D-Galactose → ADP + D-Galactose 6-phosphate + H+ | cytosol | - | CLOINNGCF_964248465_06350 | -
ABFPT2 | ATP + Beta-D-fructose → ADP + D-Fructose 6-phosphate + H+ | cytosol | - | - | -
CD6P | CTP + D-Fructose 6-phosphate → CDP + D-Fructose 1,6-bisphosphate + H+ | cytosol | - | CLOINNGCF_964248465_06120 | -
ID6P | D-Fructose 6-phosphate + ITP → D-Fructose 1,6-bisphosphate + H+ + IDP | cytosol | - | CLOINNGCF_964248465_06120 | -
UTP:D-fructose-6-phosphate 1-phosphotransferase EC:2.7.1.11 | D-Fructose 6-phosphate + UTP → D-Fructose 1,6-bisphosphate + H+ + UDP | cytosol | - | CLOINNGCF_964248465_06120 | -
D Fructose 1 phosphate D glyceraldehyde 3 phosphate lyase | D-Fructose 1-phosphate ⇌ Dihydroxyacetone phosphate + D-Glyceraldehyde | cytosol | 4.1.2.13 | CLOINNGCF_964248465_02580 or CLOINNGCF_964248465_09645 or CLOINNGCF_964248465_09815 or CLOINNGCF_964248465_10435 or CLOINNGCF_964248465_12370 or CLOINNGCF_964248465_16045 or CLOINNGCF_964248465_16100 | -
D sorbitol dehydrogenase  D fructose producing | NAD+ + D-Sorbitol → D-Fructose + H+ + NADH | cytosol | 1.1.1.14, 1.1.1.15 | CLOINNGCF_964248465_04740 or CLOINNGCF_964248465_04975 or CLOINNGCF_964248465_13300 | -

Genes: CLOINNGCF_964248465_06350, CLOINNGCF_964248465_06120, CLOINNGCF_964248465_02580, CLOINNGCF_964248465_09645, CLOINNGCF_964248465_09815, CLOINNGCF_964248465_10435, CLOINNGCF_964248465_12370, CLOINNGCF_964248465_16045, CLOINNGCF_964248465_16100, CLOINNGCF_964248465_04740, CLOINNGCF_964248465_04975, CLOINNGCF_964248465_13300